Biosynthesis of nucleotide sugars - Microbacterium neungamense
KEGG pathway mnf01250
Organism: Microbacterium neungamense (Prokaryotes > Bacteria > Actinomycetota > Microbacterium)
Genes are placed on KEGG's reference pathway by orthology. The organism may not use every step.
Class: Pathway map

[UDP-MurNAc biosynthesis, Fru-6P => UDP-MurNAc (module M00995, complete in this genome)]
1) D-Fructose 6-phosphate => D-Glucosamine 6-phosphate. L-Glutamine + D-Fructose 6-phosphate <=> L-Glutamate + D-Glucosamine 6-phosphate (R00768, EC 2.6.1.16). Catalysed by glutamine---fructose-6-phosphate transaminase (isomerizing): glmS (JSY13_02290).
2) D-Glucosamine 6-phosphate => alpha-D-Glucosamine 1-phosphate. alpha-D-Glucosamine 1-phosphate <=> D-Glucosamine 6-phosphate (R02060, EC 5.4.2.10). Catalysed by phosphoglucosamine mutase: JSY13_02100.
3) alpha-D-Glucosamine 1-phosphate => N-Acetyl-alpha-D-glucosamine 1-phosphate. Acetyl-CoA + alpha-D-Glucosamine 1-phosphate <=> CoA + N-Acetyl-alpha-D-glucosamine 1-phosphate (R05332, EC 2.3.1.157). Catalysed by bifunctional UDP-N-acetylglucosamine pyrophosphorylase / glucosamine-1-phosphate N-acetyltransferase: glmU (JSY13_08875).
4) N-Acetyl-alpha-D-glucosamine 1-phosphate => UDP-N-acetyl-alpha-D-glucosamine. UTP + N-Acetyl-alpha-D-glucosamine 1-phosphate <=> Diphosphate + UDP-N-acetyl-alpha-D-glucosamine (R00416, EC 2.7.7.23). Catalysed by bifunctional UDP-N-acetylglucosamine pyrophosphorylase / glucosamine-1-phosphate N-acetyltransferase: glmU.
5) UDP-N-acetyl-alpha-D-glucosamine => UDP-N-acetyl-3-(1-carboxyvinyl)-D-glucosamine. Phosphoenolpyruvate + UDP-N-acetyl-alpha-D-glucosamine <=> UDP-N-acetyl-3-(1-carboxyvinyl)-D-glucosamine + Orthophosphate (R00660, EC 2.5.1.7). Catalysed by UDP-N-acetylglucosamine 1-carboxyvinyltransferase: murA (JSY13_05430).
6) UDP-N-acetyl-3-(1-carboxyvinyl)-D-glucosamine => UDP-N-acetylmuramate. UDP-N-acetylmuramate + NAD+ <=> UDP-N-acetyl-3-(1-carboxyvinyl)-D-glucosamine + NADH + H+ (R03191, EC 1.3.1.98). Catalysed by UDP-N-acetylmuramate dehydrogenase: JSY13_10265. Alternatively: UDP-N-acetylmuramate + NADP+ <=> UDP-N-acetyl-3-(1-carboxyvinyl)-D-glucosamine + NADPH + H+ (R03192, EC 1.3.1.98). Catalysed by UDP-N-acetylmuramate dehydrogenase: JSY13_10265.

[UDP-Glc biosynthesis, Glc => UDP-Glc (module M00549, complete in this genome)]
1) alpha-D-Glucose => alpha-D-Glucose 6-phosphate. ATP + alpha-D-Glucose <=> ADP + alpha-D-Glucose 6-phosphate (R01786, EC 2.7.1.2). Catalysed by glucokinase: JSY13_11675. Alternatively: Polyphosphate + alpha-D-Glucose <=> Polyphosphate + alpha-D-Glucose 6-phosphate (R02189, EC 2.7.1.63). Catalysed by polyphosphate glucokinase: JSY13_06045.
2) alpha-D-Glucose 6-phosphate => D-Glucose 1-phosphate. D-Glucose 1-phosphate <=> alpha-D-Glucose 6-phosphate (R00959, EC 5.4.2.2). Catalysed by phosphoglucomutase: JSY13_10995.
3) D-Glucose 1-phosphate => UDP-glucose. UTP + D-Glucose 1-phosphate <=> Diphosphate + UDP-glucose (R00289, EC 2.7.7.9). Catalysed by UTP--glucose-1-phosphate uridylyltransferase: galU (JSY13_09425).

[dTDP-L-Rha biosynthesis, Glc-1P => dTDP-L-Rha (module M00793, complete in this genome)]
1) D-Glucose 1-phosphate => dTDP-glucose. dTTP + D-Glucose 1-phosphate <=> Diphosphate + dTDP-glucose (R02328, EC 2.7.7.24). Catalysed by glucose-1-phosphate thymidylyltransferase: rfbA (JSY13_03910).
2) dTDP-glucose => dTDP-4-oxo-6-deoxy-D-glucose. dTDP-glucose <=> dTDP-4-oxo-6-deoxy-D-glucose + H2O (R06513, EC 4.2.1.46). Catalysed by dTDP-glucose 4,6-dehydratase: rfbB (JSY13_03915).
3) dTDP-4-oxo-6-deoxy-D-glucose <=> dTDP-4-dehydro-beta-L-rhamnose (R06514, EC 5.1.3.13). Catalysed by dTDP-4-dehydrorhamnose 3,5-epimerase/reductase: JSY13_03920.
4) dTDP-4-dehydro-beta-L-rhamnose => dTDP-L-rhamnose. dTDP-L-rhamnose + NADP+ <=> dTDP-4-dehydro-beta-L-rhamnose + NADPH + H+ (R02777, EC 1.1.1.133). Catalysed by dTDP-4-dehydrorhamnose 3,5-epimerase/reductase: JSY13_03920.

[GDP-Man biosynthesis, Fru-6P => GDP-Man (module M01000, complete in this genome)]
1) D-Fructose 6-phosphate <=> D-Mannose 6-phosphate. D-Mannose 6-phosphate <=> D-Fructose 6-phosphate (R00772, EC 5.3.1.8). Catalysed by mannose-6-phosphate isomerase: manA (JSY13_03975).
2) D-Mannose 6-phosphate <=> D-Mannose 1-phosphate (R01818, EC 5.4.2.8). Catalysed by phosphomannomutase: JSY13_08700.
3) D-Mannose 1-phosphate => GDP-mannose. GTP + D-Mannose 1-phosphate <=> Diphosphate + GDP-mannose (R00885, EC 2.7.7.13). Catalysed by mannose-1-phosphate guanylyltransferase: JSY13_08745.

[UDP-Gal biosynthesis, Gal => UDP-Gal (module M00554, complete in this genome)]
1) alpha-D-Galactose => alpha-D-Galactose 1-phosphate. ATP + alpha-D-Galactose <=> ADP + alpha-D-Galactose 1-phosphate (R01092, EC 2.7.1.6). Catalysed by galactokinase: galK (JSY13_11025).
2) alpha-D-Galactose 1-phosphate => UDP-alpha-D-galactose. UDP-glucose + alpha-D-Galactose 1-phosphate <=> D-Glucose 1-phosphate + UDP-alpha-D-galactose (R00955, EC 2.7.7.12). Catalysed by UDPglucose--hexose-1-phosphate uridylyltransferase: galT (JSY13_11020).

[UDP-Galf biosynthesis, UDP-Glc => UDP-Galf (module M01004, complete in this genome)]
1) UDP-glucose <=> UDP-alpha-D-galactose (R00291, EC 5.1.3.2). Catalysed by UDP-glucose 4-epimerase: galE (JSY13_09385), galE (JSY13_11030).
2) UDP-alpha-D-galactose <=> UDP-alpha-D-galactofuranose (R00505, EC 5.4.99.9). Catalysed by UDP-galactopyranose mutase: glf (JSY13_03935).

[Further reactions]
* N-Acetyl-D-mannosamine 6-phosphate => N-Acetylneuraminate 9-phosphate. N-Acetylneuraminate 9-phosphate + Orthophosphate <=> N-Acetyl-D-mannosamine 6-phosphate + Phosphoenolpyruvate + H2O (R04435, EC 2.5.1.56). Catalysed by N-acetylneuraminate synthase: JSY13_12270.
* N-Acetyl-D-mannosamine => N-Acetylneuraminate. N-Acetylneuraminate + Orthophosphate <=> N-Acetyl-D-mannosamine + Phosphoenolpyruvate + H2O (R01804, EC 2.5.1.56). Catalysed by N-acetylneuraminate synthase: JSY13_12270.
* UDP-glucose => UDP-glucuronate. UDP-glucose + H2O + 2 NAD+ <=> UDP-glucuronate + 2 NADH + 2 H+ (R00286, EC 1.1.1.22). Catalysed by UDPglucose 6-dehydrogenase: JSY13_02130.
* dTDP-6-deoxy-beta-L-talose <=> dTDP-L-rhamnose (R10279, EC 5.1.3.25). Catalysed by dTDP-L-rhamnose 4-epimerase: JSY13_03870.
* alpha-D-Glucose 6-phosphate <=> D-Fructose 6-phosphate (R13199, EC 5.3.1.9). Catalysed by glucose-6-phosphate isomerase: JSY13_07095, pgi (JSY13_09110).
* UDP-L-arabinose <=> UDP-L-arabinofuranose (R09009, EC 5.4.99.9). Catalysed by UDP-galactopyranose mutase: glf.
* D-Fructose => D-Fructose 6-phosphate. ATP + D-Fructose <=> ADP + D-Fructose 6-phosphate (R00760, EC 2.7.1.4). Catalysed by fructokinase: JSY13_01990.

[Modules complete in this genome]
* UDP-Glc biosynthesis, Glc => UDP-Glc (M00549)
* UDP-Gal biosynthesis, Gal => UDP-Gal (M00554)
* dTDP-L-Rha biosynthesis, Glc-1P => dTDP-L-Rha (M00793)
* UDP-GlcNAc biosynthesis, prokaryotes, Fru-6P => UDP-GlcNAc (M00909)
* UDP-MurNAc biosynthesis, Fru-6P => UDP-MurNAc (M00995)
* UDP-Galf biosynthesis, UDP-Glc => UDP-Galf (M01004)
* GDP-Man biosynthesis, Fru-6P => GDP-Man (M01000)
